One subsystem of BiGGr 2861806_3, a genome-scale metabolic model of Escherichia coli O141:H4 (genome 2861806.3): 132 reactions and 107 genes.
The model file names no subsystems; reactions are grouped by the subsystem or pathway that their identifiers have in BiGG, VMH, KEGG or MetaCyc, so a group may be only a fragment of its pathway.

reaction | equation | compartment | EC | gene rule | PMID
N-acetylmuramate transport via diffusion (extracellular to periplasm) | N-Acetylmuramate [extracellular space] → N-Acetylmuramate [periplasm] | several | - | KGFGGBIC_03804 or KGFGGBIC_03114 or KGFGGBIC_02536 or KGFGGBIC_01600 | -
N-acetylmuramate transport via PEP:Pyr PTS (periplasm) | N-Acetylmuramate [periplasm] + phosphonatoenolpyruvate [cytosol] → N-acetyl-beta-muramate 6-phosphate [cytosol] + pyruvate [cytosol] | several | - | KGFGGBIC_01413 and KGFGGBIC_01414 and KGFGGBIC_01415 and KGFGGBIC_01401 | -
Nitrate reductase (Ubiquinol-8) | nitrate [periplasm] + ubiquinol-8 [cytosol] → H2O [periplasm] + nitrite [periplasm] + ubiquinone-8 [cytosol] | several | - | KGFGGBIC_01611 and KGFGGBIC_01614 and KGFGGBIC_01612 and KGFGGBIC_01610 and KGFGGBIC_01613 | -
Nitrite Reductase (Menaquinole-8, periplasm) | 2 hydron [periplasm] + 3 menaquinol-8 [cytosol] + nitrite [periplasm] → 2 H2O [periplasm] + 3 menaquinone-8 [cytosol] + ammonium [periplasm] | several | - | KGFGGBIC_04489 and KGFGGBIC_04488 and KGFGGBIC_04487 and KGFGGBIC_04486 | -
DsbA protein reoxidation reaction (anaerobic) | Periplasmic protein disulfide isomerase I (reduced) [periplasm] + menaquinone-8 [cytosol] → Periplasmic protein disulfide isomerase I (oxidized) [periplasm] + menaquinol-8 [cytosol] | several | - | KGFGGBIC_02823 and KGFGGBIC_04707 | -
Nitrate reductase (Menaquinol-8) (periplasm) | 2 hydron [cytosol] + menaquinol-8 [cytosol] + nitrate [cytosol] → H2O [cytosol] + 2 hydron [periplasm] + menaquinone-8 [cytosol] + nitrite [cytosol] | several | - | (KGFGGBIC_02448 and KGFGGBIC_02447 and KGFGGBIC_02449 and KGFGGBIC_02450) or (KGFGGBIC_02778 and KGFGGBIC_02775 and KGFGGBIC_02776 and KGFGGBIC_02777) | -
thymidine transport in via proton symport (periplasm) | hydron [periplasm] + thymidine [periplasm] ⇌ hydron [cytosol] + thymidine [cytosol] | several | - | KGFGGBIC_01425 | -
adenosine transport in via proton symport (periplasm) | adenosine [periplasm] + hydron [periplasm] ⇌ adenosine [cytosol] + hydron [cytosol] | several | - | KGFGGBIC_01425 | -
cytidine transport in via proton symport (periplasm) | cytidine [periplasm] + hydron [periplasm] ⇌ cytidine [cytosol] + hydron [cytosol] | several | - | KGFGGBIC_01425 | -
Nitrate reductase (Ubiquinol-8) (periplasm) | 2 hydron [cytosol] + nitrate [cytosol] + ubiquinol-8 [cytosol] → H2O [cytosol] + 2 hydron [periplasm] + nitrite [cytosol] + ubiquinone-8 [cytosol] | several | - | (KGFGGBIC_02448 and KGFGGBIC_02447 and KGFGGBIC_02449 and KGFGGBIC_02450) or (KGFGGBIC_02778 and KGFGGBIC_02775 and KGFGGBIC_02776 and KGFGGBIC_02777) | -
Coprogen transport via ton system (extracellular) | Coprogen [extracellular space] + hydron [periplasm] → Coprogen [periplasm] + hydron [cytosol] | several | - | KGFGGBIC_02944 and KGFGGBIC_02749 and KGFGGBIC_00690 and KGFGGBIC_00689 | -
Coprogen transport via ABC system (periplasm) | ATP(4-) [cytosol] + Coprogen [periplasm] + H2O [cytosol] → ADP(3-) [cytosol] + Coprogen [cytosol] + hydron [cytosol] + phosphate [cytosol] | several | - | KGFGGBIC_03912 and KGFGGBIC_03910 and KGFGGBIC_03911 | -
Ferric-dicitrate transport via ton system (extracellular) | Fe(III)dicitrate [extracellular space] + hydron [periplasm] → Fe(III)dicitrate [periplasm] + hydron [cytosol] | several | - | KGFGGBIC_02749 and KGFGGBIC_00690 and KGFGGBIC_00689 and KGFGGBIC_04367 | -
Iron transport from ferric-dicitrate via ABC system (periplasm) | ATP(4-) [cytosol] + Fe(III)dicitrate [periplasm] + H2O [cytosol] → ADP(3-) [cytosol] + 2 citrate(3-) [cytosol] + iron(3+) [cytosol] + hydron [cytosol] + phosphate [cytosol] | several | - | KGFGGBIC_04371 and KGFGGBIC_04370 and KGFGGBIC_04369 and KGFGGBIC_04368 | -
Fe-enterobactin transport via ton system (extracellular) | Fe-enterobactin [extracellular space] + hydron [periplasm] → Fe-enterobactin [periplasm] + hydron [cytosol] | several | - | KGFGGBIC_03502 and KGFGGBIC_02749 and KGFGGBIC_00690 and KGFGGBIC_00689 | -
Fe-enterobactin transport via ABC system (periplasm) | ATP(4-) [cytosol] + Fe-enterobactin [periplasm] + H2O [cytosol] → ADP(3-) [cytosol] + Fe-enterobactin [cytosol] + hydron [cytosol] + phosphate [cytosol] | several | - | KGFGGBIC_03496 and KGFGGBIC_03493 and KGFGGBIC_03495 and KGFGGBIC_03497 | -
Ferroxamine (minus Fe3) secretion (to extracellular) | Ferroxamine minus Fe(3) [periplasm] + hydron [periplasm] → Ferroxamine minus Fe(3) [extracellular space] + hydron [cytosol] | several | - | - | -
Fe(III)hydroxamate unloaded secretion (extracellular) | Fe(III)hydoxamate, unloaded [periplasm] + hydron [periplasm] → Fe(III)hydoxamate, unloaded [extracellular space] + hydron [cytosol] | several | - | - | -
Ferroxamine (minus Fe3) secretion (to periplasm) | Ferroxamine minus Fe(3) [cytosol] + hydron [periplasm] → Ferroxamine minus Fe(3) [periplasm] + hydron [cytosol] | several | - | - | -
Ferrichrome (minus Fe) secretion (to periplasm) | Ferrichrome minus Fe(III) [cytosol] + hydron [periplasm] → Ferrichrome minus Fe(III) [periplasm] + hydron [cytosol] | several | - | - | -
Ferrichrome (minus Fe) secretion (to extracellular) | Ferrichrome minus Fe(III) [periplasm] + hydron [periplasm] → Ferrichrome minus Fe(III) [extracellular space] + hydron [cytosol] | several | - | - | -
Nitrite Reductase (Ubiquinole-8, periplasm) | 2 hydron [periplasm] + nitrite [periplasm] + 3 ubiquinol-8 [cytosol] → 2 H2O [periplasm] + ammonium [periplasm] + 3 ubiquinone-8 [cytosol] | several | - | KGFGGBIC_04489 and KGFGGBIC_04488 and KGFGGBIC_04487 and KGFGGBIC_04486 | -
GlcNAc-anhMurNAc tripeptide transport in via proton symport (periplasm) | N-Acetyl-D-glucosamine(anhydrous)N-Acetylmuramyl-tripeptide [periplasm] + hydron [periplasm] → N-Acetyl-D-glucosamine(anhydrous)N-Acetylmuramyl-tripeptide [cytosol] + hydron [cytosol] | several | - | KGFGGBIC_03661 | -
GlcNAc-anhMurNAc tetrapeptide transport in via proton symport (periplasm) | N-Acetyl-D-glucosamine(anhydrous)N-Acetylmuramyl-tetrapeptide [periplasm] + hydron [periplasm] → N-Acetyl-D-glucosamine(anhydrous)N-Acetylmuramyl-tetrapeptide [cytosol] + hydron [cytosol] | several | - | KGFGGBIC_03661 | -
GlcNAc-anhMurNAc transport in via proton symport (periplasm) | N-Acetyl-D-glucosamine(anhydrous)N-Acetylmuramic acid [periplasm] + hydron [periplasm] → N-Acetyl-D-glucosamine(anhydrous)N-Acetylmuramic acid [cytosol] + hydron [cytosol] | several | - | KGFGGBIC_03661 | -
Coprogen unloaded secretion | Coprogen unloaded (no Fe(III)) [cytosol] + hydron [periplasm] → Coprogen unloaded (no Fe(III)) [periplasm] + hydron [cytosol] | several | - | - | -
Coprogen unloaded secretion (extracellular) | Coprogen unloaded (no Fe(III)) [periplasm] + hydron [periplasm] → Coprogen unloaded (no Fe(III)) [extracellular space] + hydron [cytosol] | several | - | - | -
Ferrichrome transport via ton system (extracellular) | Ferrichrome [extracellular space] + hydron [periplasm] → Ferrichrome [periplasm] + hydron [cytosol] | several | - | KGFGGBIC_02749 and KGFGGBIC_00690 and KGFGGBIC_00689 and KGFGGBIC_03913 | -
Ferrichrome transport via ABC system (periplasm) | ATP(4-) [cytosol] + Ferrichrome [periplasm] + H2O [cytosol] → ADP(3-) [cytosol] + Ferrichrome [cytosol] + hydron [cytosol] + phosphate [cytosol] | several | - | KGFGGBIC_03910 and KGFGGBIC_03911 and KGFGGBIC_03912 | -
Aerobactin transport via ton system (extracellular) | Aerobactin [extracellular space] + hydron [periplasm] → Aerobactin [periplasm] + hydron [cytosol] | several | - | - | -
Aerobactin transport via ABC system (periplasm) | Aerobactin [periplasm] + ATP(4-) [cytosol] + H2O [cytosol] → ADP(3-) [cytosol] + Aerobactin [cytosol] + hydron [cytosol] + phosphate [cytosol] | several | - | KGFGGBIC_03912 and KGFGGBIC_03910 and KGFGGBIC_03911 | -
Fe(III)hydroxamine transport via ton system (extracellular) | Fe(III)hydroxamate [extracellular space] + hydron [periplasm] → Fe(III)hydroxamate [periplasm] + hydron [cytosol] | several | - | KGFGGBIC_02749 and KGFGGBIC_00690 and KGFGGBIC_00689 and KGFGGBIC_03913 | -
Ferric-dicitrate transport via ABC system (periplasm) | ATP(4-) [cytosol] + Fe(III)hydroxamate [periplasm] + H2O [cytosol] → ADP(3-) [cytosol] + Fe(III)hydroxamate [cytosol] + hydron [cytosol] + phosphate [cytosol] | several | - | KGFGGBIC_03912 and KGFGGBIC_03911 and KGFGGBIC_03910 | -
Fe(III)hydroxamate unloaded secretion | Fe(III)hydoxamate, unloaded [cytosol] + hydron [periplasm] → Fe(III)hydoxamate, unloaded [periplasm] + hydron [cytosol] | several | - | - | -
Ferric 2,3-dihydroxybenzoylserine transport via ton system (extracellular) | Ferric 2,3-dihydroxybenzoylserine [extracellular space] + hydron [periplasm] → Ferric 2,3-dihydroxybenzoylserine [periplasm] + hydron [cytosol] | several | - | (KGFGGBIC_02749 and KGFGGBIC_00690 and KGFGGBIC_00689 and KGFGGBIC_03240) or (KGFGGBIC_02749 and KGFGGBIC_00690 and KGFGGBIC_00689 and KGFGGBIC_01660) | -
Ferroxamine transport via ton system (extracellular) | Generic ferrioxamine-Fe-III [extracellular space] + hydron [periplasm] → Generic ferrioxamine-Fe-III [periplasm] + hydron [cytosol] | several | - | KGFGGBIC_03913 and KGFGGBIC_02749 and KGFGGBIC_00690 and KGFGGBIC_00689 | -
Ferroxamine transport via ABC system (periplasm) | ATP(4-) [cytosol] + Generic ferrioxamine-Fe-III [periplasm] + H2O [cytosol] → ADP(3-) [cytosol] + Generic ferrioxamine-Fe-III [cytosol] + hydron [cytosol] + phosphate [cytosol] | several | - | KGFGGBIC_03911 and KGFGGBIC_03910 and KGFGGBIC_03912 | -
2,3-diaminopropionate transport in via proton symport | 2,3-diaminopropionate [periplasm] + hydron [periplasm] → 2,3-diaminopropionate [cytosol] + hydron [cytosol] | several | - | - | -
Fusidic acid transport via TolC system | Fusidic acid [periplasm] + hydron [periplasm] → Fusidic acid [extracellular space] + hydron [cytosol] | several | - | (KGFGGBIC_03632 and KGFGGBIC_00662 and KGFGGBIC_03633) or (KGFGGBIC_03632 and KGFGGBIC_00662 and KGFGGBIC_01369) | -
Fusidic acid transport via diffusion (extracellular to periplasm) | Fusidic acid [extracellular space] ⇌ Fusidic acid [periplasm] | several | - | KGFGGBIC_01600 or KGFGGBIC_03114 or KGFGGBIC_02536 or KGFGGBIC_03804 | -
Indole transport via proton symport, irreversible (periplasm) | hydron [periplasm] + 3H-indole [periplasm] → hydron [cytosol] + 3H-indole [cytosol] | several | - | KGFGGBIC_00529 | -
1-O-methyl-Beta-D-glucuronate transport via proton symport (periplasm) | hydron [periplasm] + 1-O-methyl-Beta-D-glucuronate [periplasm] → hydron [cytosol] + 1-O-methyl-Beta-D-glucuronate [cytosol] | several | - | KGFGGBIC_02296 | -
Nitrate reductase (Menaquinol-8) (periplasm) | menaquinol-8 [cytosol] + nitrate [periplasm] → H2O [periplasm] + menaquinone-8 [cytosol] + nitrite [periplasm] | several | - | KGFGGBIC_01610 and KGFGGBIC_01613 and KGFGGBIC_01614 | -
L-ascorbate transport via PEP:Pyr PTS (periplasm) | L-ascorbic acid [periplasm] + phosphonatoenolpyruvate [cytosol] → L-ascorbate-6-phosphate [cytosol] + pyruvate [cytosol] | several | - | KGFGGBIC_04298 and KGFGGBIC_04300 and KGFGGBIC_01415 and KGFGGBIC_01414 and KGFGGBIC_04299 | -
Maltotriose transport via diffusion (extracellular to periplasm) irreversible | Maltotriose [extracellular space] → Maltotriose [periplasm] | several | - | KGFGGBIC_04527 | -
Maltotriose transport via ABC system (periplasm) | ATP(4-) [cytosol] + H2O [cytosol] + Maltotriose [periplasm] → ADP(3-) [cytosol] + hydron [cytosol] + Maltotriose [cytosol] + phosphate [cytosol] | several | - | KGFGGBIC_04530 and KGFGGBIC_04528 and KGFGGBIC_04531 and KGFGGBIC_04532 | -
MaltotetraoseMaltotriose transport via diffusion (extracellular to periplasm) irreversible | Maltotetraose [extracellular space] → Maltotetraose [periplasm] | several | - | KGFGGBIC_04527 | -
Maltotetraose transport via ABC system (periplasm) | ATP(4-) [cytosol] + H2O [cytosol] + Maltotetraose [periplasm] → ADP(3-) [cytosol] + hydron [cytosol] + Maltotetraose [cytosol] + phosphate [cytosol] | several | - | KGFGGBIC_04531 and KGFGGBIC_04532 and KGFGGBIC_04530 and KGFGGBIC_04528 | -
MaltopentaoseMaltotriose transport via diffusion (extracellular to periplasm) irreversible | Maltopentaose [extracellular space] → Maltopentaose [periplasm] | several | - | KGFGGBIC_04527 | -
Maltopentaose transport via ABC system (periplasm) | ATP(4-) [cytosol] + H2O [cytosol] + Maltopentaose [periplasm] → ADP(3-) [cytosol] + hydron [cytosol] + Maltopentaose [cytosol] + phosphate [cytosol] | several | - | KGFGGBIC_04528 and KGFGGBIC_04532 and KGFGGBIC_04531 and KGFGGBIC_04530 | -
Thiosulfate transport via diffusion (extracellular to periplasm) | Thiosulfate [extracellular space] ⇌ Thiosulfate [periplasm] | several | - | KGFGGBIC_03804 or KGFGGBIC_03114 or KGFGGBIC_02536 or KGFGGBIC_01600 | -
Thiosulfate transport via ABC system (periplasm) | ATP(4-) [cytosol] + H2O [cytosol] + Thiosulfate [periplasm] → ADP(3-) [cytosol] + hydron [cytosol] + phosphate [cytosol] + Thiosulfate [cytosol] | several | - | (KGFGGBIC_01407 and KGFGGBIC_01408 and KGFGGBIC_01406 and KGFGGBIC_04647) or (KGFGGBIC_01408 and KGFGGBIC_01405 and KGFGGBIC_01406 and KGFGGBIC_01407) | -
Lipid (cold) A transport via ABC system (periplasm) | ATP(4-) [cytosol] + H2O [cytosol] + Cold adapted KDO(2)-lipid (A) [cytosol] → ADP(3-) [cytosol] + hydron [cytosol] + Cold adapted KDO(2)-lipid (A) [periplasm] + phosphate [cytosol] | several | - | KGFGGBIC_03129 | -
Cold lipid A transport via ABC system (periplasm to extracellular) | ATP(4-) [cytosol] + H2O [cytosol] + Cold adapted KDO(2)-lipid (A) [periplasm] → ADP(3-) [cytosol] + hydron [cytosol] + Cold adapted KDO(2)-lipid (A) [extracellular space] + phosphate [cytosol] | several | - | KGFGGBIC_04231 and KGFGGBIC_04232 and KGFGGBIC_00491 and KGFGGBIC_00489 and KGFGGBIC_00490 and KGFGGBIC_04022 and KGFGGBIC_03442 | -
D-methionine transport via diffusion (extracellular to periplasm) | D-Methionine [extracellular space] ⇌ D-Methionine [periplasm] | several | - | KGFGGBIC_03804 or KGFGGBIC_03114 or KGFGGBIC_02536 or KGFGGBIC_01600 | -
D-methionine transport via ABC system (periplasm) | ATP(4-) [cytosol] + H2O [cytosol] + D-Methionine [periplasm] → ADP(3-) [cytosol] + hydron [cytosol] + D-Methionine [cytosol] + phosphate [cytosol] | several | - | KGFGGBIC_03864 and KGFGGBIC_03863 and KGFGGBIC_03865 | -
1,4-alpha-D-glucan transport via diffusion (extracellular to periplasm) irreversible | 1,4-alpha-D-glucan [extracellular space] → 1,4-alpha-D-glucan [periplasm] | several | - | KGFGGBIC_04527 | -
1,4-alpha-D-glucan transport via ABC system (periplasm) | 1,4-alpha-D-glucan [periplasm] + ATP(4-) [cytosol] + H2O [cytosol] → 1,4-alpha-D-glucan [cytosol] + ADP(3-) [cytosol] + hydron [cytosol] + phosphate [cytosol] | several | - | KGFGGBIC_04532 and KGFGGBIC_04530 and KGFGGBIC_04528 and KGFGGBIC_04531 | -
LalaDgluMdapDala (pentapeptide) transport via diffusion (extracellular to periplasm) | L-alanine-D-glutamate-meso-2,6-diaminoheptanedioate-D-alanine [extracellular space] ⇌ L-alanine-D-glutamate-meso-2,6-diaminoheptanedioate-D-alanine [periplasm] | several | - | KGFGGBIC_03804 or KGFGGBIC_03114 or KGFGGBIC_02536 or KGFGGBIC_01600 | -
Tetrapeptide (LalaDgluMdapDala) transport via ABC system (periplasm) | L-alanine-D-glutamate-meso-2,6-diaminoheptanedioate-D-alanine [periplasm] + ATP(4-) [cytosol] + H2O [cytosol] → L-alanine-D-glutamate-meso-2,6-diaminoheptanedioate-D-alanine [cytosol] + ADP(3-) [cytosol] + hydron [cytosol] + phosphate [cytosol] | several | - | (KGFGGBIC_02758 and KGFGGBIC_02754 and KGFGGBIC_02757 and KGFGGBIC_02756 and KGFGGBIC_02755) or (KGFGGBIC_01637 and KGFGGBIC_01634 and KGFGGBIC_01636 and KGFGGBIC_01635) | -
LalaDgluMdap (tripeptide) transport via diffusion (extracellular to periplasm) | L-alanine-D-glutamate-meso-2,6-diaminoheptanedioate [extracellular space] ⇌ L-alanine-D-glutamate-meso-2,6-diaminoheptanedioate [periplasm] | several | - | KGFGGBIC_03804 or KGFGGBIC_03114 or KGFGGBIC_02536 or KGFGGBIC_01600 | -
Tripeptide (LalaDgluMdap) transport via ABC system (periplasm) | L-alanine-D-glutamate-meso-2,6-diaminoheptanedioate [periplasm] + ATP(4-) [cytosol] + H2O [cytosol] → L-alanine-D-glutamate-meso-2,6-diaminoheptanedioate [cytosol] + ADP(3-) [cytosol] + hydron [cytosol] + phosphate [cytosol] | several | - | (KGFGGBIC_02756 and KGFGGBIC_02754 and KGFGGBIC_02757 and KGFGGBIC_02614 and KGFGGBIC_02755) or (KGFGGBIC_01637 and KGFGGBIC_01634 and KGFGGBIC_01636 and KGFGGBIC_01635) or (KGFGGBIC_02756 and KGFGGBIC_02754 and KGFGGBIC_02755 and KGFGGBIC_02757 and KGFGGBIC_02758) | -
GlcNAc-anhMurNAc transport via diffusion (extracellular to periplasm) | N-Acetyl-D-glucosamine(anhydrous)N-Acetylmuramic acid [extracellular space] ⇌ N-Acetyl-D-glucosamine(anhydrous)N-Acetylmuramic acid [periplasm] | several | - | KGFGGBIC_03804 or KGFGGBIC_03114 or KGFGGBIC_02536 or KGFGGBIC_01600 | -
Transport (cytoplasm to periplasm) | Undecaprenyl phosphate-4-amino-4-deoxy-L-arabinose [cytosol] → Undecaprenyl phosphate-4-amino-4-deoxy-L-arabinose [periplasm] | several | - | KGFGGBIC_01556 and KGFGGBIC_01557 | -
2-Acyl-sn-glycero-3-phosphoethanolamine (n-C12:0) transporter via facilitated diffusion (periplasm) | 2-Acyl-sn-glycero-3-phosphoethanolamine (n-C12:0) [periplasm] → 2-Acyl-sn-glycero-3-phosphoethanolamine (n-C12:0) [cytosol] | several | - | KGFGGBIC_00882 | -
2-Acyl-sn-glycero-3-phosphatidate (n-C12:0) transporter via facilitated diffusion (periplasm) | 2-dodecanoyl-sn-glycerol 3-phosphate [periplasm] → 2-dodecanoyl-sn-glycerol 3-phosphate [cytosol] | several | - | KGFGGBIC_00882 | -
2-Acyl-sn-glycero-3-phosphoglycerol (n-C18:0) transporter via facilitated diffusion (periplasm) | 2-Acyl-sn-glycero-3-phosphoglycerol (n-C18:0) [periplasm] → 2-Acyl-sn-glycero-3-phosphoglycerol (n-C18:0) [cytosol] | several | - | KGFGGBIC_00882 | -
2-Acyl-sn-glycero-3-phosphoglycerol (n-C14:1) transporter via facilitated diffusion (periplasm) | 2-Acyl-sn-glycero-3-phosphoglycerol (n-C14:1) [periplasm] → 2-Acyl-sn-glycero-3-phosphoglycerol (n-C14:1) [cytosol] | several | - | KGFGGBIC_00882 | -
2-Acyl-sn-glycero-3-phosphoglycerol (n-C16:1) transporter via facilitated diffusion (periplasm) | 2-Acyl-sn-glycero-3-phosphoglycerol (n-C16:1) [periplasm] → 2-Acyl-sn-glycero-3-phosphoglycerol (n-C16:1) [cytosol] | several | - | KGFGGBIC_00882 | -
2-Acyl-sn-glycero-3-phosphoglycerol (n-C18:1) transporter via facilitated diffusion (periplasm) | 2-Acyl-sn-glycero-3-phosphoglycerol (n-C18:1) [periplasm] → 2-Acyl-sn-glycero-3-phosphoglycerol (n-C18:1) [cytosol] | several | - | KGFGGBIC_00882 | -
Phosphatidylglycerol transport via ABC system (n-C16:1, periplasm) | ATP(4-) [cytosol] + H2O [cytosol] + Phosphatidylglycerol (dihexadec-9-enoyl, n-C16:1) [cytosol] → ADP(3-) [cytosol] + hydron [cytosol] + Phosphatidylglycerol (dihexadec-9-enoyl, n-C16:1) [periplasm] + phosphate [cytosol] | several | - | KGFGGBIC_03129 | -
Phosphatidylglycerophosphate transport via ABC system (n-C12:0, periplasm) | ATP(4-) [cytosol] + H2O [cytosol] + Phosphatidylglycerophosphate (didodecanoyl, n-C12:0) [cytosol] → ADP(3-) [cytosol] + hydron [cytosol] + Phosphatidylglycerophosphate (didodecanoyl, n-C12:0) [periplasm] + phosphate [cytosol] | several | - | KGFGGBIC_03129 | -
Phosphatidylglycerophosphate transport via ABC system (n-C16:1, periplasm) | ATP(4-) [cytosol] + H2O [cytosol] + Phosphatidylglycerophosphate (dihexadec-9-enoyl, n-C16:1) [cytosol] → ADP(3-) [cytosol] + hydron [cytosol] + Phosphatidylglycerophosphate (dihexadec-9-enoyl, n-C16:1) [periplasm] + phosphate [cytosol] | several | - | KGFGGBIC_03129 | -
Phosphatidylglycerophosphate transport via ABC system (n-C18:1, periplasm) | ATP(4-) [cytosol] + H2O [cytosol] + Phosphatidylglycerophosphate (dioctadec-11-enoyl, n-C18:1) [cytosol] → ADP(3-) [cytosol] + hydron [cytosol] + Phosphatidylglycerophosphate (dioctadec-11-enoyl, n-C18:1) [periplasm] + phosphate [cytosol] | several | - | KGFGGBIC_03129 | -
Phosphatidate transport via ABC system (n-C12:0, periplasm) | ATP(4-) [cytosol] + H2O [cytosol] + 1,2-didodecanoyl-sn-glycerol 3-phosphate [cytosol] → ADP(3-) [cytosol] + hydron [cytosol] + 1,2-didodecanoyl-sn-glycerol 3-phosphate [periplasm] + phosphate [cytosol] | several | - | KGFGGBIC_03129 | -
Phosphatidate transport via ABC system (n-C18:1, periplasm) | ATP(4-) [cytosol] + H2O [cytosol] + 1,2-dioctadec-11-enoyl-sn-glycerol 3-phosphate [cytosol] → ADP(3-) [cytosol] + hydron [cytosol] + 1,2-dioctadec-11-enoyl-sn-glycerol 3-phosphate [periplasm] + phosphate [cytosol] | several | - | KGFGGBIC_03129 | -
2-Acyl-sn-glycero-3-phosphoglycerol (n-C14:0) transporter via facilitated diffusion (periplasm) | 2-Acyl-sn-glycero-3-phosphoglycerol (n-C14:0) [periplasm] → 2-Acyl-sn-glycero-3-phosphoglycerol (n-C14:0) [cytosol] | several | - | KGFGGBIC_00882 | -
2-Acyl-sn-glycero-3-phosphoglycerol (n-C16:0) transporter via facilitated diffusion (periplasm) | 2-Acyl-sn-glycero-3-phosphoglycerol (n-C16:0) [periplasm] → 2-Acyl-sn-glycero-3-phosphoglycerol (n-C16:0) [cytosol] | several | - | KGFGGBIC_00882 | -
Phosphatidylglycerol transport via ABC system (n-C16:0, periplasm) | ATP(4-) [cytosol] + H2O [cytosol] + Phosphatidylglycerol (dihexadecanoyl, n-C16:0) [cytosol] → ADP(3-) [cytosol] + hydron [cytosol] + Phosphatidylglycerol (dihexadecanoyl, n-C16:0) [periplasm] + phosphate [cytosol] | several | - | KGFGGBIC_03129 | -
Phosphatidylglycerophosphate transport via ABC system (n-C14:0, periplasm) | ATP(4-) [cytosol] + H2O [cytosol] + Phosphatidylglycerophosphate (ditetradecanoyl, n-C14:0) [cytosol] → ADP(3-) [cytosol] + hydron [cytosol] + Phosphatidylglycerophosphate (ditetradecanoyl, n-C14:0) [periplasm] + phosphate [cytosol] | several | - | KGFGGBIC_03129 | -
Maltohexaose transport via diffusion (extracellular to periplasm) irreversible | Maltohexaose [extracellular space] → Maltohexaose [periplasm] | several | - | KGFGGBIC_04527 | -
Maltohexaose transport via ABC system (periplasm) | ATP(4-) [cytosol] + H2O [cytosol] + Maltohexaose [periplasm] → ADP(3-) [cytosol] + hydron [cytosol] + Maltohexaose [cytosol] + phosphate [cytosol] | several | - | KGFGGBIC_04530 and KGFGGBIC_04532 and KGFGGBIC_04531 and KGFGGBIC_04528 | -
2,3-diaminopropionate transport via diffusion | 2,3-diaminopropionate [extracellular space] ⇌ 2,3-diaminopropionate [periplasm] | several | - | KGFGGBIC_03804 or KGFGGBIC_03114 or KGFGGBIC_02536 or KGFGGBIC_01600 | -
Murein polymerizing transglycosylase | 2 undecaprenyldiphospho-N-acetyl-(N-acetylglucosaminyl)muramoyl-L-alanyl-D-gamma-glutamyl-meso-2,6-diaminopimeloyl-D-alanyl-D-alanine(4-) [cytosol] → 2 hydron [cytosol] + Two linked disacharide pentapeptide murein units (uncrosslinked, middle of chain) [periplasm] + 2 ditrans,polycis-undecaprenyl diphosphate(3-) [cytosol] | several | - | (KGFGGBIC_02976 and KGFGGBIC_03988 and KGFGGBIC_00482) or (KGFGGBIC_00300 and KGFGGBIC_02976 and KGFGGBIC_03988) or (KGFGGBIC_01317 and KGFGGBIC_02976 and KGFGGBIC_03988) or (KGFGGBIC_03914 and KGFGGBIC_02976 and KGFGGBIC_03988) | -
Murein polymerizing transglycosylase 2 (three linked units) | Two linked disacharide pentapeptide murein units (uncrosslinked, middle of chain) [periplasm] + undecaprenyldiphospho-N-acetyl-(N-acetylglucosaminyl)muramoyl-L-alanyl-D-gamma-glutamyl-meso-2,6-diaminopimeloyl-D-alanyl-D-alanine(4-) [cytosol] → hydron [cytosol] + Three linked disacharide pentapeptide murein units (uncrosslinked, middle of chain) [periplasm] + ditrans,polycis-undecaprenyl diphosphate(3-) [cytosol] | several | - | (KGFGGBIC_03914 and KGFGGBIC_02976 and KGFGGBIC_03988) or (KGFGGBIC_02976 and KGFGGBIC_03988 and KGFGGBIC_00482) or (KGFGGBIC_00300 and KGFGGBIC_02976 and KGFGGBIC_03988) or (KGFGGBIC_01317 and KGFGGBIC_02976 and KGFGGBIC_03988) | -
glucose transport via diffusion (extracellular to periplasm) | D-glucopyranose [extracellular space] ⇌ D-glucopyranose [periplasm] | several | - | KGFGGBIC_03804 or KGFGGBIC_03114 or KGFGGBIC_02536 or KGFGGBIC_01600 | -
Core oligosaccharide lipid A transport via ABC system (periplasm) | ATP(4-) [cytosol] + Core oligosaccharide lipid A [cytosol] + H2O [cytosol] → ADP(3-) [cytosol] + Core oligosaccharide lipid A [periplasm] + hydron [cytosol] + phosphate [cytosol] | several | - | KGFGGBIC_03129 | -
Core oligosaccharide lipid A transport via ABC system (periplasm to extracellular) | ATP(4-) [cytosol] + Core oligosaccharide lipid A [periplasm] + H2O [cytosol] → ADP(3-) [cytosol] + Core oligosaccharide lipid A [extracellular space] + hydron [cytosol] + phosphate [cytosol] | several | - | KGFGGBIC_03442 and KGFGGBIC_00490 and KGFGGBIC_04231 and KGFGGBIC_00489 and KGFGGBIC_00491 and KGFGGBIC_04022 and KGFGGBIC_04232 | -
Phosphatidylethanolamine transport via ABC system (n-C14:1, periplasm) | ATP(4-) [cytosol] + H2O [cytosol] + Phosphatidylethanolamine (ditetradec-7-enoyl, n-C14:1) [cytosol] → ADP(3-) [cytosol] + hydron [cytosol] + Phosphatidylethanolamine (ditetradec-7-enoyl, n-C14:1) [periplasm] + phosphate [cytosol] | several | - | KGFGGBIC_03129 | -
Phosphatidylethanolamine transport via ABC system (n-C16:1, periplasm) | ATP(4-) [cytosol] + H2O [cytosol] + Phosphatidylethanolamine (dihexadec-9enoyl, n-C16:1) [cytosol] → ADP(3-) [cytosol] + hydron [cytosol] + Phosphatidylethanolamine (dihexadec-9enoyl, n-C16:1) [periplasm] + phosphate [cytosol] | several | - | KGFGGBIC_03129 | -
Phosphatidylglycerol transport via ABC system (n-C14:0, periplasm) | ATP(4-) [cytosol] + H2O [cytosol] + Phosphatidylglycerol (ditetradecanoyl, n-C14:0) [cytosol] → ADP(3-) [cytosol] + hydron [cytosol] + Phosphatidylglycerol (ditetradecanoyl, n-C14:0) [periplasm] + phosphate [cytosol] | several | - | KGFGGBIC_03129 | -
Phosphatidylglycerol transport via ABC system (n-C14:1, periplasm) | ATP(4-) [cytosol] + H2O [cytosol] + Phosphatidylglycerol (ditetradec-7-enoyl, n-C14:1) [cytosol] → ADP(3-) [cytosol] + hydron [cytosol] + Phosphatidylglycerol (ditetradec-7-enoyl, n-C14:1) [periplasm] + phosphate [cytosol] | several | - | KGFGGBIC_03129 | -
Phosphatidylglycerol transport via ABC system (n-C18:0, periplasm) | ATP(4-) [cytosol] + H2O [cytosol] + Phosphatidylglycerol (dioctadecanoyl, n-C18:0) [cytosol] → ADP(3-) [cytosol] + hydron [cytosol] + Phosphatidylglycerol (dioctadecanoyl, n-C18:0) [periplasm] + phosphate [cytosol] | several | - | KGFGGBIC_03129 | -
Phosphatidylglycerol transport via ABC system (n-C18:1, periplasm) | ATP(4-) [cytosol] + H2O [cytosol] + Phosphatidylglycerol (dioctadec-11-enoyl, n-C18:1) [cytosol] → ADP(3-) [cytosol] + hydron [cytosol] + Phosphatidylglycerol (dioctadec-11-enoyl, n-C18:1) [periplasm] + phosphate [cytosol] | several | - | KGFGGBIC_03129 | -
Phosphatidylglycerophosphate transport via ABC system (n-C14:1, periplasm) | ATP(4-) [cytosol] + H2O [cytosol] + Phosphatidylglycerophosphate (ditetradec-7-enoyl, n-C14:1) [cytosol] → ADP(3-) [cytosol] + hydron [cytosol] + Phosphatidylglycerophosphate (ditetradec-7-enoyl, n-C14:1) [periplasm] + phosphate [cytosol] | several | - | KGFGGBIC_03129 | -
Phosphatidylglycerophosphate transport via ABC system (n-C16:0, periplasm) | ATP(4-) [cytosol] + H2O [cytosol] + Phosphatidylglycerophosphate (dihexadecanoyl, n-C16:0) [cytosol] → ADP(3-) [cytosol] + hydron [cytosol] + Phosphatidylglycerophosphate (dihexadecanoyl, n-C16:0) [periplasm] + phosphate [cytosol] | several | - | KGFGGBIC_03129 | -
Phosphatidylglycerophosphate transport via ABC system (n-C18:0, periplasm) | ATP(4-) [cytosol] + H2O [cytosol] + Phosphatidylglycerophosphate (dioctadecanoyl, n-C18:0) [cytosol] → ADP(3-) [cytosol] + hydron [cytosol] + Phosphatidylglycerophosphate (dioctadecanoyl, n-C18:0) [periplasm] + phosphate [cytosol] | several | - | KGFGGBIC_03129 | -
Phosphatidylglycerol transport via ABC system (n-C12:0, periplasm) | ATP(4-) [cytosol] + H2O [cytosol] + Phosphatidylglycerol (didodecanoyl, n-C12:0) [cytosol] → ADP(3-) [cytosol] + hydron [cytosol] + Phosphatidylglycerol (didodecanoyl, n-C12:0) [periplasm] + phosphate [cytosol] | several | - | KGFGGBIC_03129 | -
Phosphatidylethanolamine transport via ABC system (n-C14:0, periplasm) | ATP(4-) [cytosol] + H2O [cytosol] + Phosphatidylethanolamine (ditetradecanoyl, n-C14:0) [cytosol] → ADP(3-) [cytosol] + hydron [cytosol] + Phosphatidylethanolamine (ditetradecanoyl, n-C14:0) [periplasm] + phosphate [cytosol] | several | - | KGFGGBIC_03129 | -
2-Acyl-sn-glycero-3-phosphoethanolamine (n-C14:1) transporter via facilitated diffusion (periplasm) | 2-Acyl-sn-glycero-3-phosphoethanolamine (n-C14:1) [periplasm] → 2-Acyl-sn-glycero-3-phosphoethanolamine (n-C14:1) [cytosol] | several | - | KGFGGBIC_00882 | -
2-Acyl-sn-glycero-3-phosphoethanolamine (n-C16:1) transporter via facilitated diffusion (periplasm) | 2-Acyl-sn-glycero-3-phosphoethanolamine (n-C16:1) [periplasm] → 2-Acyl-sn-glycero-3-phosphoethanolamine (n-C16:1) [cytosol] | several | - | KGFGGBIC_00882 | -
2-Acyl-sn-glycero-3-phosphatidate (n-C16:1) transporter via facilitated diffusion (periplasm) | 2-hexadec-9-enoyl-sn-glycerol 3-phosphate [periplasm] → 2-hexadec-9-enoyl-sn-glycerol 3-phosphate [cytosol] | several | - | KGFGGBIC_00882 | -
2-Acyl-sn-glycero-3-phosphatidate (n-C18:1) transporter via facilitated diffusion (periplasm) | 2-octadec-11-enoyl-sn-glycerol 3-phosphate [periplasm] → 2-octadec-11-enoyl-sn-glycerol 3-phosphate [cytosol] | several | - | KGFGGBIC_00882 | -
2-Acyl-sn-glycero-3-phosphoglycerol (n-C12:0) transporter via facilitated diffusion (periplasm) | 2-Acyl-sn-glycero-3-phosphoglycerol (n-C12:0) [periplasm] → 2-Acyl-sn-glycero-3-phosphoglycerol (n-C12:0) [cytosol] | several | - | KGFGGBIC_00882 | -
Phosphatidate transport via ABC system (n-C14:1, periplasm) | ATP(4-) [cytosol] + H2O [cytosol] + 1,2-ditetradec-7-enoyl-sn-glycerol 3-phosphate [cytosol] → ADP(3-) [cytosol] + hydron [cytosol] + 1,2-ditetradec-7-enoyl-sn-glycerol 3-phosphate [periplasm] + phosphate [cytosol] | several | - | KGFGGBIC_03129 | -
Phosphatidate transport via ABC system (n-C16:1, periplasm) | ATP(4-) [cytosol] + H2O [cytosol] + 1,2-dihexadec-9-enoyl-sn-glycerol 3-phosphate [cytosol] → ADP(3-) [cytosol] + hydron [cytosol] + 1,2-dihexadec-9-enoyl-sn-glycerol 3-phosphate [periplasm] + phosphate [cytosol] | several | - | KGFGGBIC_03129 | -
Phosphatidate transport via ABC system (n-C18:0, periplasm) | ATP(4-) [cytosol] + H2O [cytosol] + 1,2-dioctadecanoyl-sn-glycerol 3-phosphate [cytosol] → ADP(3-) [cytosol] + hydron [cytosol] + 1,2-dioctadecanoyl-sn-glycerol 3-phosphate [periplasm] + phosphate [cytosol] | several | - | KGFGGBIC_03129 | -
Phosphatidylethanolamine transport via ABC system (n-C12:0, periplasm) | ATP(4-) [cytosol] + H2O [cytosol] + Phosphatidylethanolamine (didodecanoyl, n-C12:0) [cytosol] → ADP(3-) [cytosol] + hydron [cytosol] + Phosphatidylethanolamine (didodecanoyl, n-C12:0) [periplasm] + phosphate [cytosol] | several | - | KGFGGBIC_03129 | -
DsbA protein reoxidation reaction (aerobic) | Periplasmic protein disulfide isomerase I (reduced) [periplasm] + ubiquinone-8 [cytosol] → Periplasmic protein disulfide isomerase I (oxidized) [periplasm] + ubiquinol-8 [cytosol] | several | - | KGFGGBIC_02823 and KGFGGBIC_04707 | -
Thiol:disulfide reductase (DsbC) | Protein disulfide isomerase II (oxidized) [periplasm] + Fused thiol:disulfide interchange protein (reduced) [cytosol] → Protein disulfide isomerase II (reduced) [periplasm] + Fused thiol:disulfide interchange protein (oxidized) [cytosol] | several | - | KGFGGBIC_00814 and KGFGGBIC_04359 | -
2-Acyl-sn-glycero-3-phosphoethanolamine (n-C18:1) transporter via facilitated diffusion (periplasm) | 2-Acyl-sn-glycero-3-phosphoethanolamine (n-C18:1) [periplasm] → 2-Acyl-sn-glycero-3-phosphoethanolamine (n-C18:1) [cytosol] | several | - | KGFGGBIC_00882 | -
2-Acyl-sn-glycero-3-phosphatidate (n-C14:0) transporter via facilitated diffusion (periplasm) | 2-tetradecanoyl-sn-glycerol 3-phosphate [periplasm] → 2-tetradecanoyl-sn-glycerol 3-phosphate [cytosol] | several | - | KGFGGBIC_00882 | -
2-Acyl-sn-glycero-3-phosphatidate (n-C16:0) transporter via facilitated diffusion (periplasm) | 2-hexadecanoyl-sn-glycerol 3-phosphate [periplasm] → 2-hexadecanoyl-sn-glycerol 3-phosphate [cytosol] | several | - | KGFGGBIC_00882 | -
2-Acyl-sn-glycero-3-phosphatidate (n-C18:0) transporter via facilitated diffusion (periplasm) | 2-octadecanoyl-sn-glycerol 3-phosphate [periplasm] → 2-octadecanoyl-sn-glycerol 3-phosphate [cytosol] | several | - | KGFGGBIC_00882 | -
2-Acyl-sn-glycero-3-phosphatidate (n-C14:1) transporter via facilitated diffusion (periplasm) | 2-tetradec-7-enoyl-sn-glycerol 3-phosphate [periplasm] → 2-tetradec-7-enoyl-sn-glycerol 3-phosphate [cytosol] | several | - | KGFGGBIC_00882 | -
Phosphatidylethanolamine transport via ABC system (n-C18:1, periplasm) | ATP(4-) [cytosol] + H2O [cytosol] + Phosphatidylethanolamine (dioctadec-11-enoyl, n-C18:1) [cytosol] → ADP(3-) [cytosol] + hydron [cytosol] + Phosphatidylethanolamine (dioctadec-11-enoyl, n-C18:1) [periplasm] + phosphate [cytosol] | several | - | KGFGGBIC_03129 | -
Thiol:disulfide reductase (DsbG) | Fused thiol:disulfide interchange protein (reduced) [cytosol] + Periplasmic disulfide isomerase/thiol-disulphide oxidase (oxidized) [periplasm] → Fused thiol:disulfide interchange protein (oxidized) [cytosol] + Periplasmic disulfide isomerase/thiol-disulphide oxidase (reduced) [periplasm] | several | - | KGFGGBIC_03479 and KGFGGBIC_04359 | -
Arabinose modified core oligosaccharide lipid A transport via ABC system (periplasm to extracellular) | 4-Amino-4-deoxy-L-arabinose modified core oligosaccharide lipid A [periplasm] + ATP(4-) [cytosol] + H2O [cytosol] → 4-Amino-4-deoxy-L-arabinose modified core oligosaccharide lipid A [extracellular space] + ADP(3-) [cytosol] + hydron [cytosol] + phosphate [cytosol] | several | - | KGFGGBIC_04231 and KGFGGBIC_04232 and KGFGGBIC_00491 and KGFGGBIC_00489 and KGFGGBIC_00490 and KGFGGBIC_04022 and KGFGGBIC_03442 | -
Enterobacterial common antigen (x4) core oligosaccharide lipid A transport via ABC system (periplasm to extracellular) | ATP(4-) [cytosol] + (enterobacterial common antigen)x4 core oligosaccharide lipid A [periplasm] + H2O [cytosol] → ADP(3-) [cytosol] + (enterobacterial common antigen)x4 core oligosaccharide lipid A [extracellular space] + hydron [cytosol] + phosphate [cytosol] | several | - | KGFGGBIC_04231 and KGFGGBIC_04232 and KGFGGBIC_00491 and KGFGGBIC_00489 and KGFGGBIC_00490 and KGFGGBIC_04022 and KGFGGBIC_03442 | -
Core oligosaccharide lipid A diphosphate transport via ABC system (periplasm to extracellular) | ATP(4-) [cytosol] + Core oligosaccharide lipid A diphosphate [periplasm] + H2O [cytosol] → ADP(3-) [cytosol] + Core oligosaccharide lipid A diphosphate [extracellular space] + hydron [cytosol] + phosphate [cytosol] | several | - | KGFGGBIC_04231 and KGFGGBIC_04232 and KGFGGBIC_00491 and KGFGGBIC_00489 and KGFGGBIC_00490 and KGFGGBIC_04022 and KGFGGBIC_03442 | -
23dhbsz3 Fe III transport via ABC system periplasm | ATP(4-) [cytosol] + 2-3-dihydroxybenzoylserine trimer-Fe-III [periplasm] + H2O [cytosol] → ADP(3-) [cytosol] + 2-3-dihydroxybenzoylserine trimer-Fe-III [cytosol] + hydron [cytosol] + phosphate [cytosol] | several | - | KGFGGBIC_03497 and KGFGGBIC_03496 and KGFGGBIC_03495 and KGFGGBIC_03493 | -
FAD transporter, periplasm | FAD [cytosol] → FAD [periplasm] | several | - | KGFGGBIC_01839 | -
Transport of poly-?-1,6-N-acetyl-D-glucosamine (poly-?-1,6-N-acetyl-D-glucosamine synthase) | Poly-?-1,6-N-acetyl-D-glucosamine [cytosol] → Poly-?-1,6-N-acetyl-D-glucosamine [periplasm] | several | - | KGFGGBIC_03021 and KGFGGBIC_03020 | -
FAD transport, outer membrane | FAD [periplasm] ⇌ FAD [extracellular space] | several | - | KGFGGBIC_03804 or KGFGGBIC_01600 or KGFGGBIC_02536 or KGFGGBIC_03114 | -
1-O-methyl-Beta-D-glucuronate via diffusion (extracellular) | 1-O-methyl-Beta-D-glucuronate [extracellular space] ⇌ 1-O-methyl-Beta-D-glucuronate [periplasm] | several | - | KGFGGBIC_02536 or KGFGGBIC_03804 or KGFGGBIC_01600 or KGFGGBIC_03114 | -
FMN transporter, periplasm | FMN [cytosol] → FMN [periplasm] | several | - | KGFGGBIC_01839 | -
FMN transport, outer membrane | FMN [periplasm] ⇌ FMN [extracellular space] | several | - | KGFGGBIC_03114 or KGFGGBIC_03804 or KGFGGBIC_01600 or KGFGGBIC_02536 | -
manganese transport in via permease (no H+) | manganese(2+) [cytosol] → manganese(2+) [periplasm] | several | - | KGFGGBIC_02085 | -
O16 antigen (x4) core oligosaccharide lipid A transport via ABC system (periplasm to extracellular) | ATP(4-) [cytosol] + H2O [cytosol] + (O16 antigen)x4 core oligosaccharide lipid A [periplasm] → ADP(3-) [cytosol] + hydron [cytosol] + (O16 antigen)x4 core oligosaccharide lipid A [extracellular space] + phosphate [cytosol] | several | - | KGFGGBIC_04231 and KGFGGBIC_04232 and KGFGGBIC_00491 and KGFGGBIC_00489 and KGFGGBIC_00490 and KGFGGBIC_04022 and KGFGGBIC_03442 | -
Phosphoethanolamine lipid A transport via ABC system (periplasm to extracellular) | ATP(4-) [cytosol] + Phosphoethanolamine KDO(2)-lipid (A) [periplasm] + H2O [cytosol] → ADP(3-) [cytosol] + Phosphoethanolamine KDO(2)-lipid (A) [extracellular space] + hydron [cytosol] + phosphate [cytosol] | several | - | KGFGGBIC_04231 and KGFGGBIC_04232 and KGFGGBIC_00491 and KGFGGBIC_00489 and KGFGGBIC_00490 and KGFGGBIC_04022 and KGFGGBIC_03442 | -
O16 antigen (flippase, cytoplasm to periplasm) | O16 antigen undecaprenyl diphosphate [cytosol] → O16 antigen undecaprenyl diphosphate [periplasm] | several | - | GAP | -
Phosphoethanolamine lipid IVa transport via vector periplasm to extracellular | 1' Phosphoethanolamin lipidIVa [periplasm] → Periplasmic lipid A binding protein [periplasm] + 1' Phosphoethanolamin lipidIVa [extracellular space] | several | - | KGFGGBIC_02504 | -

Subsystem: Transport